Path2Models BMID000000141908: Glutathione metabolism
Organism: Dickeya dadantii (strain 3937)
21 reactions and 34 genes.
The model assigns no subsystems; reactions are grouped by the KEGG pathway of their KEGG reaction, so a group may be only a fragment of its pathway. Arrows are two-way because the pipeline did not curate directions.

reaction | equation | compartment | EC | gene rule | PMID
MNXR2456_i: D-glucose-6-phosphate:NADP+ 1-oxidoreductase | H(+) + 6-O-phosphono-D-glucono-1,5-lactone + NADPH ⇌ NADP(+) + beta-D-glucose 6-phosphate(2-) | intracellular | 1.1.1.49 | Dda3937_03574 or MetaCyc_GHFQ_2203_MONOMER | -
MNXR2793_i: 6-phospho-D-gluconate:NADP+ 2-oxidoreductase (decarboxylating) | CO(2) + D-ribulose 5-phosphate(2-) + NADPH ⇌ 6-phosphonatooxy-D-gluconate + NADP(+) | intracellular | 1.1.1.-, 1.1.1.44 | Dda3937_04507 or MetaCyc_GHFQ_1461_MONOMER | -
MNXR31729_i: Isocitrate:NADP+ oxidoreductase (decarboxylating) | CO(2) + 2-oxoglutarate + NADPH ⇌ NADP(+) + isocitrate(3-) | intracellular | 1.1.1.42 | Dda3937_02082 | -
MNXR2826_i: glutathione:NADP+ oxidoreductase | H(+) + glutathione disulfide(2-) + NADPH ⇌ NADP(+) + 2 glutathione | intracellular | 1.6.4.2, 1.8.1.7 | Dda3937_01050 or MetaCyc_GHFQ_4612_MONOMER | -
MNXR2828_i: glutathione:hydrogen-peroxide oxidoreductase | hydrogen peroxide + 2 glutathione ⇌ glutathione disulfide(2-) + 2 H2O | intracellular | 1.11.1.9 | Dda3937_03647 or MetaCyc_GHFQ_2816_MONOMER | -
MNXR59453_i: glutathione:lipid-hydroperoxide oxidoreductase | lipid + glutathione disulfide(2-) + 2 H2O ⇌ alkyl hydroperoxide + 2 glutathione | intracellular | 1.11.1.12 | MetaCyc_GHFQ_2816_MONOMER | -
MNXR2832_i: gamma-L-glutamyl-L-cysteine:glycine ligase (ADP-forming) | H(+) + glutathione + ADP + phosphate ⇌ glycine + ATP + L-gamma-glutamyl-L-cysteinate(1-) | intracellular | 6.3.2.3 | Dda3937_00424 or MetaCyc_GHFQ_3887_MONOMER or MetaCyc_GHFQ_4048_MONOMER | -
MNXR32879_i: L-glutamate:L-cysteine gamma-ligase (ADP-forming) | H(+) + L-gamma-glutamyl-L-cysteinate(1-) + ADP + phosphate ⇌ ATP + L-cysteine zwitterion + L-glutamate | intracellular | 6.3.2.2 | Dda3937_03940 or MetaCyc_GHFQ_3547_MONOMER | -
MNXR718_i: L-cysteinylglycine dipeptidase | H2O + L-cysteinylglycine ⇌ glycine + L-cysteine zwitterion | intracellular | 3.4.11.1, 3.4.11.2, 3.4.11.23, 3.4.13.-, 3.4.13.18, 3.4.13.3 | Dda3937_04343 or Dda3937_01298 or Dda3937_03696 or Dda3937_00930 or MetaCyc_GHFQ_3626_MONOMER | -
MNXR15854_i: R04951 | H2O + R-S-Cysteinylglycine ⇌ S-alkyl-L-cysteine + glycine | intracellular | 3.4.11.1, 3.4.11.2, 3.4.11.23, 3.4.13.- | Dda3937_04343 or Dda3937_01298 or Dda3937_03696 or Dda3937_00930 | -
MNXR48635_i: (5-Glutamyl)-peptide:amino-acid 5-glutamyltransferase | H2O + R-S-Glutathione ⇌ H(+) + R-S-Cysteinylglycine + L-glutamate | intracellular | 2.3.2.2 | Dda3937_00911 or Dda3937_01862 | -
MNXR31648_i: glutathione gamma-glutamylaminopeptidase | H2O + glutathione ⇌ L-cysteinylglycine + L-glutamate | intracellular | 2.3.2.2, 3.4.11.4, 3.4.19.13 | Dda3937_00911 or Dda3937_01862 | -
MNXR54737_i: glutathione:L-amino-acid 5-glutamyltransferase | H(+) + an L-amino acid + glutathione ⇌ 5-L-glutamyl amino acid + L-cysteinylglycine | intracellular | 2.3.2.2 | Dda3937_00911 or Dda3937_01862 or MetaCyc_GHFQ_3066_MONOMER or MetaCyc_GHFQ_3647_MONOMER | -
MNXR54280_i: (5-L-Glutamyl)-L-amino-acid 5-glutamyltransferase (cyclizing) | H(+) + an L-amino acid + 5-oxo-L-prolinate ⇌ 5-L-glutamyl amino acid | intracellular | 2.3.2.4 | - | -
MNXR33124_i: 5-oxo-L-proline amidohydrolase (ATP-hydrolysing) | 2 H2O + ATP + 5-oxo-L-prolinate ⇌ H(+) + ADP + L-glutamate + phosphate | intracellular | 3.5.2.9 | - | -
MNXR51629_i: RX:glutathione R-transferase | hexyl group + R-S-Glutathione ⇌ glutathione + RX | intracellular | 2.5.1.18 | Dda3937_00090 or Dda3937_00134 or Dda3937_01237 or Dda3937_02898 or Dda3937_04212 or Dda3937_04603 | -
MNXR2823_i: gamma-L-glutamyl-L-cysteinyl-glycine:spermidine ligase (ADP-forming) | H(+) + glutathionylspermidinium(2+) + ADP + phosphate ⇌ spermidine(3+) + ATP + glutathione | intracellular | 6.3.1.8, 6.3.1.9 | MetaCyc_GHFQ_362_MONOMER | -
MNXR4892_i: S-adenosylmethioninamine:putrescine 3-aminopropyltransferase | H(+) + spermidine(3+) + 5'-S-methyl-5'-thioadenosine ⇌ putrescine + S-adenosylmethioninaminium | intracellular | 2.5.1.16 | Dda3937_00021 or MetaCyc_GHFQ_3505_MONOMER | -
MNXR4895_i: S-adenosylmethioninamine:spermidine 3-aminopropyltransferase | H(+) + 5'-S-methyl-5'-thioadenosine + spermine(4+) ⇌ spermidine(3+) + S-adenosylmethioninaminium | intracellular | 2.5.1.16, 2.5.1.22 | Dda3937_00021 or MetaCyc_GHFQ_3505_MONOMER | -
MNXR60752_i: S-adenosylmethioninamine:cadaverine 3-aminopropyltransferase | H(+) + 5'-S-methyl-5'-thioadenosine + aminopropylcadaverine ⇌ S-adenosylmethioninaminium + cadaverine | intracellular | 2.5.1.16 | Dda3937_00021 | -
MNXR3986_i: L-ornithine carboxy-lyase (putrescine-forming) | H(+) + L-ornithinium(1+) ⇌ putrescine + CO(2) | intracellular | 4.1.1.17 | Dda3937_03405 or MetaCyc_GHFQ_1046_MONOMER | -

Genes: Dda3937_04507, MetaCyc_GHFQ_1461_MONOMER, Dda3937_03574, MetaCyc_GHFQ_2203_MONOMER, Dda3937_00021, MetaCyc_GHFQ_3505_MONOMER, Dda3937_03405, MetaCyc_GHFQ_1046_MONOMER, Dda3937_04343, Dda3937_01298, Dda3937_03696, Dda3937_00930, Dda3937_00911, Dda3937_01862, Dda3937_03647, MetaCyc_GHFQ_2816_MONOMER, Dda3937_02082, Dda3937_00424, MetaCyc_GHFQ_3887_MONOMER, MetaCyc_GHFQ_4048_MONOMER, Dda3937_03940, MetaCyc_GHFQ_3547_MONOMER, MetaCyc_GHFQ_3626_MONOMER, MetaCyc_GHFQ_3066_MONOMER, MetaCyc_GHFQ_3647_MONOMER, Dda3937_00090, Dda3937_00134, Dda3937_01237, Dda3937_02898, Dda3937_04212, Dda3937_04603, Dda3937_01050, MetaCyc_GHFQ_4612_MONOMER, MetaCyc_GHFQ_362_MONOMER